Pathway: Nucleotide metabolism - Cheilinus undulatus (humphead wrasse)
KEGG pathway cud01232
Organism: Cheilinus undulatus (humphead wrasse) (Eukaryotes > Animals > Fishes > other Teleostei)
Derived from the reference map by orthology, which does not show that the pathway is active here.
Class: Pathway map

## Deoxyribonucleotide biosynthesis, ADP/GDP/CDP/UDP => dATP/dGTP/dCTP/dUTP (module M00053, complete in this genome)
Step 1: ADP => dADP. dADP + Thioredoxin disulfide + H2O <=> Thioredoxin + ADP (R02017, EC 1.17.4.1). Catalysed by ribonucleoside-diphosphate reductase subunit M1: 121518719, 121524518; ribonucleoside-diphosphate reductase subunit M2: 121521367, 121521368, rrm2b (121524387).
Step 2: dADP <=> dATP. ATP + dADP <=> ADP + dATP (R01137, EC 2.7.4.6). Catalysed by nucleoside-diphosphate kinase: 121503529, nme7 (121511967), nme6 (121521061), 121527861, nme3 (121529076), nme4 (121529371); adenylate/nucleoside-diphosphate kinase: ak9 (121521148).
Step 3: New starting compound: GDP => dGDP. dGDP + Thioredoxin disulfide + H2O <=> GDP + Thioredoxin (R02019, EC 1.17.4.1). Catalysed by ribonucleoside-diphosphate reductase subunit M1: 121518719, 121524518; ribonucleoside-diphosphate reductase subunit M2: 121521367, 121521368, rrm2b.
Step 4: dGDP <=> dGTP. ATP + dGDP <=> ADP + dGTP (R01857, EC 2.7.4.6). Catalysed by nucleoside-diphosphate kinase: 121503529, nme7, nme6, 121527861, nme3, nme4; adenylate/nucleoside-diphosphate kinase: ak9.
Step 5: New starting compound: CDP => dCDP. dCDP + Thioredoxin disulfide + H2O <=> Thioredoxin + CDP (R02024, EC 1.17.4.1). Catalysed by ribonucleoside-diphosphate reductase subunit M1: 121518719, 121524518; ribonucleoside-diphosphate reductase subunit M2: 121521367, 121521368, rrm2b.
Step 6: dCDP <=> dCTP. ATP + dCDP <=> ADP + dCTP (R02326, EC 2.7.4.6). Catalysed by nucleoside-diphosphate kinase: 121503529, nme7, nme6, 121527861, nme3, nme4; adenylate/nucleoside-diphosphate kinase: ak9.
Step 7: New starting compound: UDP <=> dUDP. dUDP + Thioredoxin disulfide + H2O <=> Thioredoxin + UDP (R02018, EC 1.17.4.1). Catalysed by ribonucleoside-diphosphate reductase subunit M1: 121518719, 121524518; ribonucleoside-diphosphate reductase subunit M2: 121521367, 121521368, rrm2b.
Step 8: dUDP <=> dUTP. ATP + dUDP <=> ADP + dUTP (R02331, EC 2.7.4.6). Catalysed by nucleoside-diphosphate kinase: 121503529, nme7, nme6, 121527861, nme3, nme4; adenylate/nucleoside-diphosphate kinase: ak9.

## Adenine ribonucleotide degradation, AMP => Urate (module M00958, complete in this genome)
Step 1: AMP => IMP. AMP + H2O <=> IMP + Ammonia (R00181, EC 3.5.4.6). Catalysed by AMP deaminase: 121505570, 121511720, ampd3a (121511974), ampd3b (121515200), ampd1 (121517553), ampd2b (121517578).
Step 2: IMP => Inosine. IMP + H2O <=> Inosine + Orthophosphate (R01126, EC 3.1.3.5). Catalysed by 5'-nucleotidase: nt5c2b (121508358), nt5c2a (121510912), 121515199, nt5c1bb (121521855), nt5c1aa (121524267), nt5c2l1 (121525411), 121526593, 121528198; 5'-nucleotidase: nt5e (121521603).
Step 3: From the substrate of step 1: AMP => Adenosine. AMP + H2O <=> Adenosine + Orthophosphate (R00183, EC 3.1.3.5). Catalysed by 5'-nucleotidase: nt5c2b, nt5c2a, 121515199, nt5c1bb, nt5c1aa, nt5c2l1, 121526593, 121528198; 5'-nucleotidase: nt5e.
Step 4: Adenosine => Inosine. Adenosine + H2O <=> Inosine + Ammonia (R01560, EC 3.5.4.4). Catalysed by adenosine deaminase: ada (121517240); purine-nucleoside/S-methyl-5'-thioadenosine phosphorylase / adenosine deaminase: lacc1 (121522326); adenosine deaminase CECR1: ada2b (121505576), ada2a (121515133).
Step 5: Inosine <=> Hypoxanthine. Inosine + Orthophosphate <=> Hypoxanthine + alpha-D-Ribose 1-phosphate (R01863, EC 2.4.2.1). Catalysed by purine-nucleoside phosphorylase: pnp5a (121504907), pnp4a (121507083), pnp4b (121513973), pnp6 (121515184), pnp5b (121519549); purine-nucleoside/S-methyl-5'-thioadenosine phosphorylase / adenosine deaminase: lacc1.
Step 6: Hypoxanthine => Xanthine. Hypoxanthine + NAD+ + H2O <=> Xanthine + NADH + H+ (R01768, EC 1.17.1.4). Catalysed by xanthine dehydrogenase/oxidase: 121506507. Alternatively: Hypoxanthine + Oxygen + H2O <=> Xanthine + Hydrogen peroxide (R01769, EC 1.17.3.2). Catalysed by xanthine dehydrogenase/oxidase: 121506507.
Step 7: Xanthine => Urate. Xanthine + NAD+ + H2O <=> Urate + NADH + H+ (R02103, EC 1.17.1.4). Catalysed by xanthine dehydrogenase/oxidase: 121506507. Alternatively: Xanthine + H2O + Oxygen <=> Urate + Hydrogen peroxide (R02107, EC 1.17.3.2). Catalysed by xanthine dehydrogenase/oxidase: 121506507.

## Pyrimidine deoxyribonucleotide biosynthesis, UDP => dTTP (module M00938, complete in this genome)
Step 1: UDP <=> dUDP. Reaction R02018 (121518719, 121524518, 121521367, 121521368, rrm2b), as in step 7 of module M00053.
Step 2: dUDP <=> dUTP. Reaction R02331 (121503529, nme7, nme6, 121527861, nme3, nme4, ak9), as in step 8 of module M00053.
Step 3: dUTP => dUMP. dUTP + H2O <=> dUMP + Diphosphate (R02100, EC 3.6.1.23). Catalysed by dUTP diphosphatase: dut (121510598).
Step 4: dUMP => dTMP. dUMP + 5,10-Methylenetetrahydrofolate <=> Dihydrofolate + dTMP (R02101, EC 2.1.1.45). Catalysed by thymidylate synthase: tyms (121527343).
Step 5: dTMP => dTDP. ATP + dTMP <=> ADP + dTDP (R02094, EC 2.7.4.9). Catalysed by dTMP kinase: dtymk (121512446).
Step 6: dTDP <=> dTTP. ATP + dTDP <=> ADP + dTTP (R02093, EC 2.7.4.6). Catalysed by nucleoside-diphosphate kinase: 121503529, nme7, nme6, 121527861, nme3, nme4; adenylate/nucleoside-diphosphate kinase: ak9.

## Adenine ribonucleotide biosynthesis, IMP => ADP,ATP (module M00049, complete in this genome)
Step 1: IMP => N6-(1,2-Dicarboxyethyl)-AMP. GTP + IMP + L-Aspartate <=> GDP + Orthophosphate + N6-(1,2-Dicarboxyethyl)-AMP (R01135, EC 6.3.4.4). Catalysed by adenylosuccinate synthase: adss2 (121511371), adss2l (121519055), adss1 (121526291).
Step 2: N6-(1,2-Dicarboxyethyl)-AMP => AMP. N6-(1,2-Dicarboxyethyl)-AMP <=> Fumarate + AMP (R01083, EC 4.3.2.2). Catalysed by adenylosuccinate lyase: adsl (121529127).
Step 3: AMP <=> ADP. ATP + AMP <=> 2 ADP (R00127, EC 2.7.4.3). Catalysed by adenylate kinase: ak5l (121509575), ak8 (121510178), ak4 (121512069), ak5 (121520331), 121521274, ak2 (121524457), ak1 (121524748), ak7b (121526524); adenylate kinase: ak6 (121510016); adenylate/nucleoside-diphosphate kinase: ak9. Alternatively: Nucleoside triphosphate + AMP <=> NDP + ADP (R00333, EC 2.7.4.10). Catalysed by nucleoside-triphosphate--adenylate kinase: ak3 (121525671).
Step 4: ADP <=> ATP. ATP + NDP <=> ADP + Nucleoside triphosphate (R00331, EC 2.7.4.6). Catalysed by nucleoside-diphosphate kinase: 121503529, nme7, nme6, 121527861, nme3, nme4; adenylate/nucleoside-diphosphate kinase: ak9.

## Guanine ribonucleotide biosynthesis, IMP => GDP,GTP (module M00050, complete in this genome)
Step 1: IMP => Xanthosine 5'-phosphate. IMP + NAD+ + H2O <=> Xanthosine 5'-phosphate + NADH + H+ (R01130, EC 1.1.1.205). Catalysed by IMP dehydrogenase: impdh1b (121505325), 121515344, impdh2 (121518016).
Step 2: Xanthosine 5'-phosphate => GMP. ATP + Xanthosine 5'-phosphate + Ammonia <=> AMP + Diphosphate + GMP (R01230, EC 6.3.5.2). Catalysed by GMP synthase (glutamine-hydrolysing): gmps (121523051). Alternatively: ATP + Xanthosine 5'-phosphate + L-Glutamine + H2O <=> AMP + Diphosphate + GMP + L-Glutamate (R01231, EC 6.3.5.2). Catalysed by GMP synthase (glutamine-hydrolysing): gmps.
Step 3: GMP <=> GDP. ATP + GMP <=> ADP + GDP (R00332, EC 2.7.4.8). Catalysed by guanylate kinase: guk1b (121512557), guk1a (121519852).
Step 4: GDP <=> GTP. ATP + GDP <=> ADP + GTP (R00330, EC 2.7.4.6). Catalysed by nucleoside-diphosphate kinase: 121503529, nme7, nme6, 121527861, nme3, nme4; adenylate/nucleoside-diphosphate kinase: ak9.

## Pyrimidine ribonucleotide biosynthesis, UMP => UDP/UTP,CDP/CTP (module M00052, complete in this genome)
Step 1: UMP <=> UDP. ATP + UMP <=> ADP + UDP (R00158, EC 2.7.4.14). Catalysed by UMP-CMP kinase: cmpk1 (121519564); UMP-CMP kinase 2, mitochondrial: cmpk2 (121526343).
Step 2: UDP <=> UTP. ATP + UDP <=> ADP + UTP (R00156, EC 2.7.4.6). Catalysed by nucleoside-diphosphate kinase: 121503529, nme7, nme6, 121527861, nme3, nme4; adenylate/nucleoside-diphosphate kinase: ak9.
Step 3: UTP => CTP. ATP + UTP + Ammonia <=> ADP + Orthophosphate + CTP (R00571, EC 6.3.4.2). Catalysed by CTP synthase: 121513620, ctps1a (121524499). Alternatively: ATP + UTP + L-Glutamine + H2O <=> ADP + Orthophosphate + CTP + L-Glutamate (R00573, EC 6.3.4.2). Catalysed by CTP synthase: 121513620, ctps1a.
Step 4: CTP <=> CDP. ATP + CDP <=> ADP + CTP (R00570, EC 2.7.4.6). Catalysed by nucleoside-diphosphate kinase: 121503529, nme7, nme6, 121527861, nme3, nme4; adenylate/nucleoside-diphosphate kinase: ak9.

## Guanine ribonucleotide degradation, GMP => Urate (module M00959, complete in this genome)
Step 1: GMP => Guanosine. GMP + H2O <=> Guanosine + Orthophosphate (R01227, EC 3.1.3.5). Catalysed by 5'-nucleotidase: nt5c2b, nt5c2a, 121515199, nt5c1bb, nt5c1aa, nt5c2l1, 121526593, 121528198; 5'-nucleotidase: nt5e.
Step 2: Guanosine <=> Guanine. Guanosine + Orthophosphate <=> Guanine + alpha-D-Ribose 1-phosphate (R02147, EC 2.4.2.1). Catalysed by purine-nucleoside phosphorylase: pnp5a, pnp4a, pnp4b, pnp6, pnp5b; purine-nucleoside/S-methyl-5'-thioadenosine phosphorylase / adenosine deaminase: lacc1.
Step 3: Guanine => Xanthine. Guanine + H2O <=> Xanthine + Ammonia (R01676, EC 3.5.4.3). Catalysed by guanine deaminase: gda (121509378).
Step 4: Xanthine => Urate. Reaction R02103 (121506507), as in step 7 of module M00958. Alternatively: Reaction R02107 (121506507), as in step 7 of module M00958.

## Further reactions
* ADP => AMP. ADP + H2O <=> AMP + Orthophosphate (R00122, EC 3.6.1.5). Catalysed by apyrase: entpd3 (121514258), entpd1 (121528024).
* Adenine <=> AMP. AMP + Diphosphate <=> Adenine + 5-Phospho-alpha-D-ribose 1-diphosphate (R00190, EC 2.4.2.7). Catalysed by adenine phosphoribosyltransferase: aprt (121510802).
* Hypoxanthine => IMP. IMP + Diphosphate <=> Hypoxanthine + 5-Phospho-alpha-D-ribose 1-diphosphate (R01132, EC 2.4.2.8). Catalysed by hypoxanthine phosphoribosyltransferase: hprt1l (121514419), hprt1 (121516680).
* GDP => GMP. GDP + H2O <=> GMP + Orthophosphate (R00328, EC 3.6.1.5, 3.6.1.6). Catalysed by apyrase: entpd3, entpd1; ectonucleoside triphosphate diphosphohydrolase 5/6: entpd6 (121511139), 121521224, entpd5a (121526285); soluble calcium-activated nucleotidase 1: cant1b (121508371), cant1a (121529488); ectonucleoside triphosphate diphosphohydrolase 4: entpd4 (121509997).
* GMP => IMP. IMP + Ammonia + NADP+ <=> GMP + NADPH + H+ (R01134, EC 1.7.1.7). Catalysed by GMP reductase: gmpr2 (121504465), gmpr (121523319).
* Deoxyguanosine => dGMP. ATP + Deoxyguanosine <=> ADP + dGMP (R01967, EC 2.7.1.113). Catalysed by deoxycitidine/deoxyadenosine/deoxyguanosine kinase: zgc:110540 (121518407), dck (121525243); deoxyguanosine kinase: dguok (121509922).
* dGMP => Deoxyguanosine. dGMP + H2O <=> Deoxyguanosine + Orthophosphate (R01968, EC 3.1.3.5, 3.1.3.89). Catalysed by 5'-nucleotidase: nt5c2b, nt5c2a, 121515199, nt5c1bb, nt5c1aa, nt5c2l1, 121526593, 121528198; 5'-deoxynucleotidase: hddc2 (121521459); 5'-nucleotidase: nt5e.
* Deoxyguanosine <=> Guanine. Deoxyguanosine + Orthophosphate <=> Guanine + 2-Deoxy-D-ribose 1-phosphate (R01969, EC 2.4.2.1). Catalysed by purine-nucleoside phosphorylase: pnp5a, pnp4a, pnp4b, pnp6, pnp5b.
* Guanine => GMP. GMP + Diphosphate <=> Guanine + 5-Phospho-alpha-D-ribose 1-diphosphate (R01229, EC 2.4.2.8). Catalysed by hypoxanthine phosphoribosyltransferase: hprt1l, hprt1.
* dGMP <=> dGDP. ATP + dGMP <=> ADP + dGDP (R02090, EC 2.7.4.8). Catalysed by guanylate kinase: guk1b, guk1a.
* CDP => CMP. CDP + H2O <=> CMP + Orthophosphate (R00514, EC 3.6.1.5). Catalysed by apyrase: entpd3, entpd1.
* UMP => Uridine. UMP + H2O <=> Uridine + Orthophosphate (R00963, EC 3.1.3.5). Catalysed by 5'-nucleotidase: nt5c2b, nt5c2a, 121515199, nt5c1bb, nt5c1aa, nt5c2l1, 121526593, 121528198; 5'-nucleotidase: nt5e.
* Uridine => UMP. ATP + Uridine <=> ADP + UMP (R00964, EC 2.7.1.48). Catalysed by uridine kinase: uck2a (121512331), uckl1b (121517212), uckl1a (121517565), uck2b (121520035), si:ch211-243j20.2 (121521478), uck1 (121525414).
* Uridine => UMP. GTP + Uridine <=> GDP + UMP (R00968, EC 2.7.1.48). Catalysed by uridine kinase: uck2a, uckl1b, uckl1a, uck2b, si:ch211-243j20.2, uck1.
* Uridine <=> Uracil. Uridine + Orthophosphate <=> Uracil + alpha-D-Ribose 1-phosphate (R01876, EC 2.4.2.3). Catalysed by uridine phosphorylase: upp1 (121513589), upp2 (121522808).
* CMP => Cytidine. CMP + H2O <=> Cytidine + Orthophosphate (R00511, EC 3.1.3.5, 3.1.3.91). Catalysed by 5'-nucleotidase: nt5c2b, nt5c2a, 121515199, nt5c1bb, nt5c1aa, nt5c2l1, 121526593, 121528198; 5'-nucleotidase: nt5e; 7-methylguanosine nucleotidase: nt5c3a (121514249), 121528921, 121529093.
* Cytidine => CMP. ATP + Cytidine <=> ADP + CMP (R00513, EC 2.7.1.48). Catalysed by uridine kinase: uck2a, uckl1b, uckl1a, uck2b, si:ch211-243j20.2, uck1.
* CMP <=> CDP. ATP + CMP <=> ADP + CDP (R00512, EC 2.7.4.14). Catalysed by UMP-CMP kinase: cmpk1; UMP-CMP kinase 2, mitochondrial: cmpk2.
* Cytidine => CMP. GTP + Cytidine <=> GDP + CMP (R00517, EC 2.7.1.48). Catalysed by uridine kinase: uck2a, uckl1b, uckl1a, uck2b, si:ch211-243j20.2, uck1.
* Cytidine => Uridine. Cytidine + H2O <=> Uridine + Ammonia (R01878, EC 3.5.4.5). Catalysed by cytidine deaminase: zgc:103586 (121504850), cdab (121529157).
* dCTP => dCMP. dCTP + H2O <=> dCMP + Diphosphate (R01668, EC 3.6.1.12). Catalysed by dCTP diphosphatase: dctpp1 (121508595).
* dCMP => dUMP. dCMP + H2O <=> dUMP + Ammonia (R01663, EC 3.5.4.12). Catalysed by dCMP deaminase: dctd (121507950), 121515335.
* dUMP => dUDP. ATP + dUMP <=> ADP + dUDP (R02098, EC 2.7.4.9). Catalysed by dTMP kinase: dtymk.
* dUMP => Deoxyuridine. dUMP + H2O <=> Deoxyuridine + Orthophosphate (R02102, EC 3.1.3.5, 3.1.3.89). Catalysed by 5'-nucleotidase: nt5c2b, nt5c2a, 121515199, nt5c1bb, nt5c1aa, nt5c2l1, 121526593, 121528198; 5'-deoxynucleotidase: hddc2; 5'-nucleotidase: nt5e.
* Deoxyuridine => dUMP. ATP + Deoxyuridine <=> ADP + dUMP (R02099, EC 2.7.1.21). Catalysed by thymidine kinase: tk1 (121508078), tk2 (121510801).
* dCMP => Deoxycytidine. dCMP + H2O <=> Deoxycytidine + Orthophosphate (R01664, EC 3.1.3.5, 3.1.3.89). Catalysed by 5'-nucleotidase: nt5c2b, nt5c2a, 121515199, nt5c1bb, nt5c1aa, nt5c2l1, 121526593, 121528198; 5'-deoxynucleotidase: hddc2; 5'-nucleotidase: nt5e.
* Deoxycytidine => dCMP. ATP + Deoxycytidine <=> ADP + dCMP (R01666, EC 2.7.1.74). Catalysed by deoxycitidine/deoxyadenosine/deoxyguanosine kinase: zgc:110540, dck.
* dCMP <=> dCDP. ATP + dCMP <=> ADP + dCDP (R01665, EC 2.7.4.14). Catalysed by UMP-CMP kinase: cmpk1; UMP-CMP kinase 2, mitochondrial: cmpk2.
* Deoxycytidine => Deoxyuridine. Deoxycytidine + H2O <=> Deoxyuridine + Ammonia (R02485, EC 3.5.4.5). Catalysed by cytidine deaminase: zgc:103586, cdab.
* dTMP => Thymidine. dTMP + H2O <=> Thymidine + Orthophosphate (R01569, EC 3.1.3.5, 3.1.3.89). Catalysed by 5'-nucleotidase: nt5c2b, nt5c2a, 121515199, nt5c1bb, nt5c1aa, nt5c2l1, 121526593, 121528198; 5'-deoxynucleotidase: hddc2; 5'-nucleotidase: nt5e.
* Thymidine => dTMP. ATP + Thymidine <=> ADP + dTMP (R01567, EC 2.7.1.21). Catalysed by thymidine kinase: tk1, tk2.
* Thymidine <=> Thymine. Thymidine + Orthophosphate <=> Thymine + 2-Deoxy-D-ribose 1-phosphate (R01570, EC 2.4.2.4). Catalysed by thymidine phosphorylase: 121505612.
* dTDP => dTMP. dTDP + H2O <=> dTMP + Orthophosphate (R02092, EC 3.6.1.5). Catalysed by apyrase: entpd3, entpd1.
* dTTP => dTDP. dTTP + H2O <=> dTDP + Orthophosphate (R02095, EC 3.6.1.5). Catalysed by apyrase: entpd3, entpd1.
* dTTP => dTMP. dTTP + H2O <=> dTMP + Diphosphate (R11323, EC 3.6.1.9, 3.6.1.-). Catalysed by ectonucleotide pyrophosphatase/phosphodiesterase family member 1/3: enpp1 (121521328), 121523832; putative bifunctional nucleoside triphosphate pyrophosphatase / methyltransferase: asmtl (121523132).
* Adenosine <=> AMP. ATP + Adenosine <=> ADP + AMP (R00185, EC 2.7.1.20). Catalysed by adenosine kinase: adka (121511415), 121528748.
* Adenosine <=> Adenine. Adenosine + Orthophosphate <=> Adenine + alpha-D-Ribose 1-phosphate (R01561, EC 2.4.2.1). Catalysed by purine-nucleoside phosphorylase: pnp5a, pnp4a, pnp4b, pnp6, pnp5b; purine-nucleoside/S-methyl-5'-thioadenosine phosphorylase / adenosine deaminase: lacc1.
* Xanthine => Xanthosine 5'-phosphate. Xanthosine 5'-phosphate + Diphosphate <=> Xanthine + 5-Phospho-alpha-D-ribose 1-diphosphate (R02142, EC 2.4.2.8). Catalysed by hypoxanthine phosphoribosyltransferase: hprt1l, hprt1.
* Xanthosine 5'-phosphate => Xanthosine. Xanthosine 5'-phosphate + H2O <=> Xanthosine + Orthophosphate (R02719, EC 3.1.3.5). Catalysed by 5'-nucleotidase: nt5c2b, nt5c2a, 121515199, nt5c1bb, nt5c1aa, nt5c2l1, 121526593, 121528198; 5'-nucleotidase: nt5e.
* Xanthosine <=> Xanthine. Xanthosine + Orthophosphate <=> Xanthine + alpha-D-Ribose 1-phosphate (R02297, EC 2.4.2.1). Catalysed by purine-nucleoside phosphorylase: pnp5a, pnp4a, pnp4b, pnp6, pnp5b.
* ATP => ADP. ATP + H2O <=> ADP + Orthophosphate (R00086, EC 3.6.1.15, 3.6.1.5). Catalysed by apyrase: entpd3, entpd1; nucleoside-triphosphatase: ntpcr (121511231).
* ATP => AMP. ATP + H2O <=> AMP + Diphosphate (R00087, EC 3.6.1.9). Catalysed by ectonucleotide pyrophosphatase/phosphodiesterase family member 1/3: enpp1, 121523832.
* GTP => GDP. GTP + H2O <=> GDP + Orthophosphate (R00335, EC 3.6.1.5). Catalysed by apyrase: entpd3, entpd1.
* GTP => GMP. GTP + H2O <=> GMP + Diphosphate (R00426, EC 3.6.1.9). Catalysed by ectonucleotide pyrophosphatase/phosphodiesterase family member 1/3: enpp1, 121523832.
* UTP => UDP. UTP + H2O <=> UDP + Orthophosphate (R00159, EC 3.6.1.5). Catalysed by apyrase: entpd3, entpd1.
* UTP => UMP. UTP + H2O <=> UMP + Diphosphate (R00662, EC 3.6.1.9, 3.6.1.-). Catalysed by ectonucleotide pyrophosphatase/phosphodiesterase family member 1/3: enpp1, 121523832; putative bifunctional nucleoside triphosphate pyrophosphatase / methyltransferase: asmtl.
* CTP => CMP. CTP + H2O <=> CMP + Diphosphate (R00515, EC 3.6.1.9, 3.6.1.-). Catalysed by ectonucleotide pyrophosphatase/phosphodiesterase family member 1/3: enpp1, 121523832; putative bifunctional nucleoside triphosphate pyrophosphatase / methyltransferase: asmtl.
* CTP => CDP. CTP + H2O <=> CDP + Orthophosphate (R00569, EC 3.6.1.5). Catalysed by apyrase: entpd3, entpd1.
* XTP => Xanthosine 5'-phosphate. XTP + H2O <=> Xanthosine 5'-phosphate + Diphosphate (R02720, EC 3.6.1.66). Catalysed by XTP/dITP diphosphohydrolase: itpa (121512368).
* dIDP <=> dITP. ATP + dIDP <=> ADP + dITP (R03530, EC 2.7.4.6). Catalysed by nucleoside-diphosphate kinase: 121503529, nme7, nme6, 121527861, nme3, nme4; adenylate/nucleoside-diphosphate kinase: ak9.
* dITP => 2'-Deoxyinosine 5'-phosphate. dITP + H2O <=> 2'-Deoxyinosine 5'-phosphate + Diphosphate (R03531, EC 3.6.1.66). Catalysed by XTP/dITP diphosphohydrolase: itpa.
* 2'-Deoxyinosine 5'-phosphate => Deoxyinosine. 2'-Deoxyinosine 5'-phosphate + H2O <=> Deoxyinosine + Orthophosphate (R12958, EC 3.1.3.5, 3.1.3.89). Catalysed by 5'-nucleotidase: nt5c2b, nt5c2a, 121515199, nt5c1bb, nt5c1aa, nt5c2l1, 121526593, 121528198; 5'-deoxynucleotidase: hddc2; 5'-nucleotidase: nt5e.
* Deoxyinosine <=> Hypoxanthine. Deoxyinosine + Orthophosphate <=> Hypoxanthine + 2-Deoxy-D-ribose 1-phosphate (R02748, EC 2.4.2.1). Catalysed by purine-nucleoside phosphorylase: pnp5a, pnp4a, pnp4b, pnp6, pnp5b.
* dIDP => 2'-Deoxyinosine 5'-phosphate. dIDP + H2O <=> 2'-Deoxyinosine 5'-phosphate + Orthophosphate (R10235, EC 3.6.1.64). Catalysed by U8 snoRNA-decapping enzyme: zgc:103759 (121516982).
* ITP => IDP. ITP + H2O <=> IDP + Orthophosphate (R00719, EC 3.6.1.5). Catalysed by apyrase: entpd3, entpd1.
* IDP <=> ITP. ATP + IDP <=> ADP + ITP (R00722, EC 2.7.4.6). Catalysed by nucleoside-diphosphate kinase: 121503529, nme7, nme6, 121527861, nme3, nme4; adenylate/nucleoside-diphosphate kinase: ak9.
* IDP => IMP. IDP + H2O <=> IMP + Orthophosphate (R00961, EC 3.6.1.5, 3.6.1.6, 3.6.1.64). Catalysed by apyrase: entpd3, entpd1; ectonucleoside triphosphate diphosphohydrolase 5/6: entpd6, 121521224, entpd5a; soluble calcium-activated nucleotidase 1: cant1b, cant1a; ectonucleoside triphosphate diphosphohydrolase 4: entpd4; U8 snoRNA-decapping enzyme: zgc:103759.
* dAMP <=> dADP. ATP + dAMP <=> ADP + dADP (R01547, EC 2.7.4.3). Catalysed by adenylate kinase: ak5l, ak8, ak4, ak5, 121521274, ak2, ak1, ak7b; adenylate kinase: ak6; adenylate/nucleoside-diphosphate kinase: ak9.
* dAMP => Deoxyadenosine. dAMP + H2O <=> Deoxyadenosine + Orthophosphate (R02088, EC 3.1.3.5, 3.1.3.89). Catalysed by 5'-nucleotidase: nt5c2b, nt5c2a, 121515199, nt5c1bb, nt5c1aa, nt5c2l1, 121526593, 121528198; 5'-deoxynucleotidase: hddc2; 5'-nucleotidase: nt5e.
* Deoxyadenosine => dAMP. ATP + Deoxyadenosine <=> ADP + dAMP (R02089, EC 2.7.1.76). Catalysed by deoxycitidine/deoxyadenosine/deoxyguanosine kinase: zgc:110540, dck.
* Deoxyadenosine => Deoxyinosine. Deoxyadenosine + H2O <=> Deoxyinosine + Ammonia (R02556, EC 3.5.4.4). Catalysed by adenosine deaminase: ada; adenosine deaminase CECR1: ada2b, ada2a.
* Deoxyadenosine <=> Adenine. Deoxyadenosine + Orthophosphate <=> Adenine + 2-Deoxy-D-ribose 1-phosphate (R02557, EC 2.4.2.1). Catalysed by purine-nucleoside phosphorylase: pnp5a, pnp4a, pnp4b, pnp6, pnp5b.

## Modules complete in this genome
* Adenine ribonucleotide biosynthesis, IMP => ADP,ATP (M00049)
* Guanine ribonucleotide biosynthesis, IMP => GDP,GTP (M00050)
* Pyrimidine ribonucleotide biosynthesis, UMP => UDP/UTP,CDP/CTP (M00052)
* Deoxyribonucleotide biosynthesis, ADP/GDP/CDP/UDP => dATP/dGTP/dCTP/dUTP (M00053)
* Pyrimidine deoxyribonucleotide biosynthesis, UDP => dTTP (M00938)
* Guanine ribonucleotide degradation, GMP => Urate (M00959)
* Adenine ribonucleotide degradation, AMP => Urate (M00958)
